A KEGG organism pathway
Organism: Aggregatibacter actinomycetemcomitans HK1651 (Prokaryotes > Bacteria > other Gammaproteobacteria > Aggregatibacter)
The steps and any description are KEGG's general ones. This genome's genes are matched to them by orthology.

## Reactions
  L-Aspartate => L-Asparagine. ATP + L-Aspartate + Ammonia <=> AMP + Diphosphate + L-Asparagine (R00483, EC 6.3.1.1). Catalysed by aspartate--ammonia ligase: CF65_00386.
  L-Asparagine => L-Aspartate. L-Asparagine + H2O <=> L-Aspartate + Ammonia (R00485, EC 3.5.1.1). Catalysed by L-asparaginase: CF65_00096.
  3-Cyano-L-alanine => gamma-Glutamyl-beta-cyanoalanine. 3-Cyano-L-alanine + L-Glutamate <=> gamma-Glutamyl-beta-cyanoalanine + H2O (R03970, EC 2.3.2.2). Catalysed by gamma-glutamyltranspeptidase / glutathione hydrolase: CF65_01845.
  3-Aminopropiononitrile => gamma-Glutamyl-beta-aminopropiononitrile. 3-Aminopropiononitrile + L-Glutamate <=> gamma-Glutamyl-beta-aminopropiononitrile + H2O (R03971, EC 2.3.2.2). Catalysed by gamma-glutamyltranspeptidase / glutathione hydrolase: CF65_01845.
  Glycine <=> L-Serine. 5,10-Methylenetetrahydrofolate + Glycine + H2O <=> Tetrahydrofolate + L-Serine (R00945, EC 2.1.2.1). Catalysed by glycine hydroxymethyltransferase: CF65_02810.

Name of this pathway: Cyanoamino acid metabolism - Aggregatibacter actinomycetemcomitans HK1651
KEGG pathway aah00460
Class: Metabolism > Metabolism of other amino acids
